AGORA2 Vibrio furnissii NCTC 11218: Terpenoid backbone biosynthesis
Organism: Vibrio furnissii NCTC 11218
14 reactions and 9 genes.

reaction | equation | compartment | EC | gene rule | PMID
DXPS: 1-deoxy-D-xylulose 5-phosphate synthase | Glyceraldehyde 3-phosphate + proton + Pyruvate -> Carbon dioxide + 1-deoxy-D-xylulose 5-phosphate | cytosol | 4.1.3.37 | 903510.3.peg.2607 | -
DXPRIr: 1-deoxy-D-xylulose reductoisomerase, reversible | 1-deoxy-D-xylulose 5-phosphate + proton + Nicotinamide adenine dinucleotide phosphate - reduced <-> 2-C-methyl-D-erythritol 4-phosphate + Nicotinamide adenine dinucleotide phosphate | cytosol | 1.1.1.267 | g.3645.peg.339 | -
MEPCT: 2-C-methyl-D-erythritol 4-phosphate cytidylyltransferase | 2-C-methyl-D-erythritol 4-phosphate + CTP + proton -> 4-(cytidine 5-diphospho)-2-C-methyl-D-erythritol + Diphosphate | cytosol | 2.7.7.60 | g.3645.peg.2785 | -
CDPMEK: 4-(cytidine 5-diphospho)-2-C-methyl-D-erythritol kinase | 4-(cytidine 5-diphospho)-2-C-methyl-D-erythritol + ATP -> 2-phospho-4-(cytidine 5-diphospho)-2-C-methyl-D-erythritol + ADP + proton | cytosol | 2.7.1.148 | g.3645.peg.816 | -
MECDPS: 2-C-methyl-D-erythritol 2,4-cyclodiphosphate synthase | 2-phospho-4-(cytidine 5-diphospho)-2-C-methyl-D-erythritol -> 2-C-methyl-D-erythritol 2,4-cyclodiphosphate + CMP | cytosol | 4.6.1.12 | g.3645.peg.2900 | -
MECDPDH2: 2C-methyl-D-erythritol 2,4 cyclodiphosphate dehydratase | 2-C-methyl-D-erythritol 2,4-cyclodiphosphate + Nicotinamide adenine dinucleotide - reduced -> 1-hydroxy-2-methyl-2-(E)-butenyl 4-diphosphate + Water + Nicotinamide adenine dinucleotide | cytosol | 1.17.7.1 | g.3645.peg.1505 or g.3645.peg.1020 | -
DMPPS: 1-hydroxy-2-methyl-2-(E)-butenyl 4-diphosphate reductase (dmpp) | 1-hydroxy-2-methyl-2-(E)-butenyl 4-diphosphate + proton + Nicotinamide adenine dinucleotide - reduced -> Dimethylallyl diphosphate + Water + Nicotinamide adenine dinucleotide | cytosol | 1.17.1.2 | g.3645.peg.4369 | -
DMPPS2r: 4-hydroxy-3-methylbut-2-enyl diphosphate reductase (NADP), reversible | 1-hydroxy-2-methyl-2-(E)-butenyl 4-diphosphate + proton + Nicotinamide adenine dinucleotide phosphate - reduced <-> Dimethylallyl diphosphate + Water + Nicotinamide adenine dinucleotide phosphate | cytosol | 1.17.1.2 | g.3645.peg.4369 | -
IPDPS: 1-hydroxy-2-methyl-2-(E)-butenyl 4-diphosphate reductase (ipdp) | 1-hydroxy-2-methyl-2-(E)-butenyl 4-diphosphate + proton + Nicotinamide adenine dinucleotide - reduced -> Water + Isopentenyl diphosphate + Nicotinamide adenine dinucleotide | cytosol | 1.17.1.2 | g.3645.peg.4369 | -
GGTT: geranylgeranyltranstransferase | 2-trans,6-trans,10-trans-geranylgeranyl diphosphate(3-) + Isopentenyl diphosphate -> all-trans-Pentaprenyl diphosphate + Diphosphate | cytosol | 2.5.1.81 | g.3645.peg.2923 | -
PPTT: trans-pentaprenyltranstransferase | Isopentenyl diphosphate + all-trans-Pentaprenyl diphosphate -> all-trans-Hexaprenyl diphosphate + Diphosphate | cytosol | 2.5.1.90 | g.3645.peg.2923 | -
HEXTT: trans-hexaprenyltranstransferase | all-trans-Hexaprenyl diphosphate + Isopentenyl diphosphate -> all-trans-Heptaprenyl diphosphate + Diphosphate | cytosol | 2.5.1.30 | g.3645.peg.2923 | -
HETT: all-trans-Heptaprenyltransferase | all-trans-Heptaprenyl diphosphate + Isopentenyl diphosphate -> all-trans-Octaprenyl diphosphate + Diphosphate | cytosol | 2.5.1.90 | g.3645.peg.2923 | -
IPDPS2: isopentenyl-diphosphateNAD(P)+ oxidoreductase | 1-hydroxy-2-methyl-2-(E)-butenyl 4-diphosphate + proton + Nicotinamide adenine dinucleotide phosphate - reduced -> Water + Isopentenyl diphosphate + Nicotinamide adenine dinucleotide phosphate | cytosol | 1.17.1.2 | g.3645.peg.4369 | -